Xylene degradation in Rickettsia bellii (strain RML369-C)
Subsystem of Path2Models BMID000000140405, a genome-scale metabolic model of Rickettsia bellii (strain RML369-C). It holds 1 reaction.
The model assigns no subsystems; reactions are grouped by the KEGG pathway of their KEGG reaction, so a group may be only a fragment of its pathway. Arrows are two-way because the pipeline did not curate directions.

1. acetaldehyde:NAD+ oxidoreductase (CoA-acetylating), EC 1.2.1.10
   H(+) + NADH(2-) + acetyl-CoA(4-) <-> CoA + acetaldehyde + NAD(+)  (intracellular)